Glycine, serine, alanine, and threonine metabolism in an organism or community that the file does not name
Subsystem of Leaf299 (apachecolab/GEM-Generation-Pipeline), a genome-scale metabolic model of an organism or community that the file does not name. It holds 10 reactions and 13 genes.

1. L-allo-threonine dehydrogenase (ATHRDHr), EC 1.1.1.381
   L-Allo-threonine + Nicotinamide adenine dinucleotide phosphate <-> L-2-Amino-3-oxobutanoate + H+ + Nicotinamide adenine dinucleotide phosphate - reduced  (cytosol)
   Genes: WP_230671481.1
   Rhea 30055, 30056; KEGG R10851; MetaNetX MNXR96121

2. Aminomethyltransferase (FOMETRi), EC 2.1.2.10
   5-Formyltetrahydrofolate + H+ -> H_2O + 5,10-Methenyltetrahydrofolate  (cytosol)
   Genes: WP_055788472.1
   Rhea 34767, 34768; KEGG R02300; MetaNetX MNXR153595

3. Glycine hydroxymethyltransferase, reversible (GHMT2r), EC 2.1.2.1
   L-Serine + 5,6,7,8-Tetrahydrofolate <-> Glycine + H_2O + 5,10-Methylenetetrahydrofolate  (cytosol)
   Genes: WP_230673095.1
   Rhea 15481, 15482; KEGG R00945; MetaNetX MNXR188117

4. Glycine oxidase (GLYO1), EC 1.4.3.19, 1.4.3.3
   Glycine + H_2O + O_2 -> Glyoxylate + Hydrogen peroxide + Ammonium  (cytosol)
   Genes: WP_055790219.1
   Rhea 11532, 11533; KEGG R00366; MetaNetX MNXR100352

5. Phosphoserine phosphatase (L-serine) (PSP_L), EC 3.1.3.3
   H_2O + O-Phospho-L-serine -> Phosphate + L-Serine  (cytosol)
   Genes: WP_055792027.1 and WP_055793981.1
   Rhea 21208, 21209; MetaNetX MNXR191173

6. Threonine synthase (THRS), EC 4.2.3.1
   H_2O + O-Phospho-L-homoserine -> Phosphate + L-Threonine  (cytosol)
   Genes: WP_055788563.1
   Rhea 10840, 10841; KEGG R01466; MetaNetX MNXR104846

7. L-threonine deaminase (THRD_L), EC 4.3.1.19
   L-Threonine -> 2-Oxobutanoate + Ammonium  (cytosol)
   Genes: WP_055788329.1 or WP_055793808.1
   Rhea 22108, 22109; KEGG R00996; MetaNetX MNXR104714

8. 2-Oxobutanoate dehydrogenase, cytosolic (OBDHc)
   2-Oxobutanoate + Coenzyme A + Nicotinamide adenine dinucleotide -> CO_2 + Nicotinamide adenine dinucleotide - reduced + Propanoyl-CoA  (cytosol)
   Genes: WP_055792301.1
   Rhea 33223, 33224; MetaNetX MNXR188557

9. Phosphoglycerate dehydrogenase (PGCD), EC 1.1.1.95
   3-Phospho-D-glycerate + Nicotinamide adenine dinucleotide -> 3-Phosphohydroxypyruvate + H+ + Nicotinamide adenine dinucleotide - reduced  (cytosol)
   Genes: WP_055785825.1 or WP_055793554.1
   Rhea 12641, 12642; KEGG R01513; MetaNetX MNXR102527

10. Phosphoserine transaminase (PSERT), EC 2.6.1.52
   3-Phosphohydroxypyruvate + L-Glutamate -> 2-Oxoglutarate + O-Phospho-L-serine  (cytosol)
   Genes: WP_055787742.1
   Rhea 14329, 14330; MetaNetX MNXR191167

Genes: WP_230671481.1, WP_055788472.1, WP_230673095.1, WP_055790219.1, WP_055792301.1, WP_055785825.1, WP_055793554.1, WP_055787742.1, WP_055792027.1, WP_055793981.1, WP_055788329.1, WP_055793808.1, WP_055788563.1